HOP_62_Zielinski_2017_core (PhysiCelldFBA/dfba_sbml_models), a genome-scale metabolic model of Homo sapiens: subsystems with one or two reactions
The model file names no subsystems; reactions are grouped by the subsystem or pathway that their identifiers have in BiGG, VMH, KEGG or MetaCyc, so a group may be only a fragment of its pathway.

Exchange/demand reaction
1. atp demand (DM_atp_c_)
   ATP + H2O → ADP + H+ + Phosphate  (cytosol)

Propanoate metabolism
1. Acetoacetyl-CoA:acetate CoA-transferase (AACOAT), EC 6.2.1.16
   Acetoacetate + ATP + CoA → Acetoacetyl-CoA + AMP + Diphosphate  (cytosol)
   Genes: AACS

Membrane Lipid Metabolism
1. acetyl-CoA carboxylase (ACCOAC), EC 6.4.1.2
   Acetyl-CoA + ATP + Bicarbonate → ADP + H+ + Malonyl-CoA + Phosphate  (cytosol)
   Genes: ACACA or ACACA or ACACA or ACACA or ACACA or (ACACA and ACACB) or (ACACA and ACACB) or (ACACA and ACACB) or (ACACA and ACACB) or (ACACA and ACACB)

IMP Biosynthesis
1. phosphoribosylaminoimidazole carboxylase (AIRCr), EC 4.1.1.21
   5-amino-1-(5-phospho-D-ribosyl)imidazole + CO2 ⇌ 5-amino-1-(5-phospho-D-ribosyl)imidazole-4-carboxylate + H+  (cytosol)
   Genes: PAICS

Fatty Acid Metabolism
1. carnitine O-aceyltransferase, mitochondrial (CSNATm), EC 2.3.1.7
   O-Acetylcarnitine + CoA ⇌ Acetyl-CoA + L-Carnitine  (mitochondrion)
   Genes: CRAT

Cofactor and Prosthetic Group Biosynthesis
1. dihydrofolate reductase (DHFR), EC 1.5.1.3
   7,8-Dihydrofolate + H+ + NADH ⇌ NAD+ + 5,6,7,8-Tetrahydrofolate  (cytosol)
   Genes: DHFR

Pyrimidine Biosynthesis
1. dihydoorotic acid dehydrogenase (quinone10) (DHORD9)
   (S)-Dihydroorotate [cytosol] + Ubiquinone-10 [mitochondrion] → Orotate [cytosol] + Ubiquinol-10 [mitochondrion]
   Genes: DHODH

Tetrahydrobiopterin
1. Tetrahydrobiopterin-4a-carbinolamine dehydratase (THBPT4ACAMDASE)
   Tetrahydrobiopterin-4a-carbinolamine → 6,7-Dihydrobiopterin + H2O  (cytosol)
   Genes: PCBD1 or PCBD1
2. 6,7-dihydropteridine reductase (DHPR), EC 1.5.1.34
   6,7-Dihydrobiopterin + H+ + NADH → NAD+ + Tetrahydrobiopterin  (cytosol)
   Genes: QDPR

Fatty acid oxidation
1. electron transfer flavoprotein (ETF)
   Electron transfer flavoprotein oxidized + FADH2 → Electron transfer flavoprotein reduced + FAD  (mitochondrion)
   Genes: (ETFA and ETFB) or (ETFA and ETFB)
2. Electron transfer flavoprotein-ubiquinone oxidoreductase (ETFQO)
   Electron transfer flavoprotein reduced + Ubiquinone-10 → Electron transfer flavoprotein oxidized + Ubiquinol-10  (mitochondrion)
   Genes: ETFDH

Fatty acid synthesis
1. C160 fatty acid activation (FACOAL160i)
   ATP + CoA + Hexadecanoate (n-C16:0) → AMP + Palmitoyl-CoA (n-C16:0CoA) + Diphosphate  (cytosol)
   Genes: ACSL5 or ACSL1 or 22305 or 22305 or ACSL3 or ACSL3

Fatty acid activation
1. fatty-acid--CoA ligase (hexadecenoate) (FACOAL161)
   ATP + CoA + Hexadecenoate (n-C16:1) ⇌ AMP + Hexadecenoyl-CoA (n-C16:1CoA) + Diphosphate  (cytosol)
   Genes: ACSL1

Methane metabolism
1. formate dehydrogenase (FDH), EC 1.2.1.2
   Formate + NAD+ → CO2 + NADH  (cytosol)
   Genes: ALDH1L1

Proline Metabolism
1. L-glutamate 5-semialdehyde dehydratase, reversible, mitochondrial (G5SADrm)
   L-Glutamate 5-semialdehyde ⇌ 1-Pyrroline-5-carboxylate + H+ + H2O  (mitochondrion)

Galactose metabolism
1. UTP-glucose-1-phosphate uridylyltransferase (GALU)
   D-Glucose 1-phosphate + H+ + UTP → Diphosphate + UDPglucose  (cytosol)
   Genes: UGP2 or UGP2 or UGP2

Nitrogen metabolism
1. Carboxylic acid dissociation (H2CO3D)
   CO2 + H2O ⇌ H+ + Bicarbonate  (cytosol)
   Genes: CA3 or CA12 or CA13 or CA4 or CA7 or CA14 or CA7 or CA12 or CA1 or CA9 or CA2

Anaplerotic Reactions
1. malic enzyme (NADP) (ME2), EC 1.1.1.40
   L-Malate + NADP+ → CO2 + NADPH + Pyruvate  (cytosol)
   Genes: ME1
2. inorganic diphosphatase (PPA), EC 3.6.1.1
   H2O + Diphosphate → H+ + 2 Phosphate  (cytosol)
   Genes: PPA1

Pyruvate metabolism
1. malic enzyme (NADP), mitochondrial (ME2m), EC 1.1.1.40
   L-Malate + NADP+ → CO2 + NADPH + Pyruvate  (mitochondrion)
   Genes: ME2 or ME3
2. pyruvate carboxylase (PCm), EC 6.4.1.1
   ATP + Bicarbonate + Pyruvate → ADP + H+ + Oxaloacetate + Phosphate  (mitochondrion)
   Genes: PC or PC

Cell Envelope Biosynthesis
1. myo-inositol 1-phosphatase (MI1PP), EC 3.1.3.25
   H2O + 1D-myo-Inositol 1-phosphate → myo-Inositol + Phosphate  (cytosol)
   Genes: IMPA1 or IMPA2

Inositol phosphate metabolism
1. myo-Inositol-1-phosphate synthase (MI1PS), EC 5.5.1.4
   D-Glucose 6-phosphate → 1D-myo-Inositol 1-phosphate  (cytosol)
   Genes: ISYNA1

Nucleotides
1. nucleoside-diphosphatase (dUDP) (NDP8), EC 3.6.1.23
   dUDP + H2O → dUMP + H+ + Phosphate  (cytosol)
   Genes: DTYMK
2. nucleoside-diphosphate kinase (ATP:GDP), mitochondrial (NDPK1m), EC 2.7.4.6
   ATP + GDP ⇌ ADP + GTP  (mitochondrion)
   Genes: NME4

Alternate Carbon Metabolism
1. phosphoglucomutase (PGMT), EC 5.4.2.2, 5.4.2.5, 5.4.2.8
   D-Glucose 1-phosphate ⇌ D-Glucose 6-phosphate  (cytosol)
   Genes: PGM1 or PGM2

Tyr, Phe, Trp Biosynthesis
1. L-Phenylalanine,tetrahydrobiopterin:oxygen oxidoreductase (4-hydroxylating) (PHETHPTOX2)
   O2 + L-Phenylalanine + Tetrahydrobiopterin → Tetrahydrobiopterin-4a-carbinolamine + L-Tyrosine  (cytosol)
   Genes: PAH

Transport, Glycosomal
1. Phosphate transporter, peroxisome (PItx)
   Phosphate [cytosol] ⇌ Phosphate [peroxisome]

Purine synthesis
1. phosphoribosylaminoimidazolesuccinocarboxamide synthase (PRASCS)
   5-amino-1-(5-phospho-D-ribosyl)imidazole-4-carboxylate + L-Aspartate + ATP ⇌ (S)-2-[5-Amino-1-(5-phospho-D-ribosyl)imidazole-4-carboxamido]succinate + ADP + H+ + Phosphate  (cytosol)
   Genes: PAICS

Histidine metabolism
1. phosphoribosylpyrophosphate synthetase (PRPPS), EC 2.7.6.1
   ATP + alpha-D-Ribose 5-phosphate ⇌ AMP + H+ + 5-Phospho-alpha-D-ribose 1-diphosphate  (cytosol)
   Genes: PRPS1 or PRPS2 or PRPS1L1 or PRPS1L1

Tyrosine, Tryptophan, and Phenylalanine Metabolism
1. tyrosine transaminase (TYRTA), EC 2.6.1.1, 2.6.1.5, 2.6.1.57
   2-Oxoglutarate + L-Tyrosine ⇌ 3-(4-Hydroxyphenyl)pyruvate + L-Glutamate  (cytosol)
   Genes: GOT1

Transport, mitochondria
1. FADH2 transport, mitochondria (FADH2tm)
   FADH2 [cytosol] ⇌ FADH2 [mitochondrion]
2. FAD transport by free diffusion, mitochondria (FADtm)
   FAD [cytosol] ⇌ FAD [mitochondrion]

Biomass and maintenance functions
1. ATP maintenance requirement (ATPM), EC 3.6.1.15, 3.6.1.3, 3.6.1.5
   ATP + H2O → ADP + H+ + Phosphate  (cytosol)